Glycine, serine and threonine metabolism in Legionella pneumophila subsp. pneumophila ATCC 43290
Subsystem of Path2Models BMID000000141784, a genome-scale metabolic model of Legionella pneumophila subsp. pneumophila ATCC 43290. It holds 19 reactions and 19 genes.
The model assigns no subsystems; reactions are grouped by the KEGG pathway of their KEGG reaction, so a group may be only a fragment of its pathway. Arrows are two-way because the pipeline did not curate directions.

reaction | equation | compartment | EC | gene rule | PMID
ATP:L-aspartate 4-phosphotransferase | ATP + L-aspartate(1-) <-> 4-phosphonato-L-aspartic acid(2-) + ADP | intracellular | 2.7.2.4 | lp12_1750 | -
L-Aspartate-4-semialdehyde:NADP+ oxidoreductase (phosphorylating) | H(+) + 4-phosphonato-L-aspartic acid(2-) + NADPH <-> L-aspartate 4-semialdehyde + NADP(+) + phosphate | intracellular | 1.2.1.11 | lp12_2294 | -
p-Cumic alcohol:NADP+ oxidoreductase | H2O + betaine aldehyde + NADP(+) <-> 2 H(+) + betaine + NADPH | intracellular | 1.2.1.8 | lp12_0242 | -
p-cumic alcohol:NAD+ oxidoreductase | H2O + betaine aldehyde + NAD(+) <-> 2 H(+) + NADH(2-) + betaine | intracellular | 1.2.1.3, 1.2.1.8 | lp12_0242 | -
3-Phospho-D-glycerate:NAD+ 2-oxidoreductase | H(+) + NADH(2-) + 3-phospho-hydroxypyruvate <-> 3-phospho-D-glycerate + NAD(+) | intracellular | 1.1.1.95 | lp12_0246 | -
2-Phospho-D-glycerate 2,3-phosphomutase | 3-phospho-D-glycerate <-> 2-phospho-D-glycerate | intracellular | 5.4.2.1, 5.4.2.4 | lp12_0504 | -
L-threonine:NAD+ oxidoreductase | 2 H(+) + NADH(2-) + L-2-amino-3-oxobutanoate <-> L-threonine zwitterion + NAD(+) | intracellular | 1.1.1.103 | lp12_0711 | -
dihydrolipoylprotein:NAD+ oxidoreductase | H(+) + NADH(2-) + lipoylprotein <-> dihydrolipoylprotein + NAD(+) | intracellular | 1.8.1.4 | lp12_1440 | -
S-aminomethyldihydrolipoylprotein:(6S)-tetrahydrofolate aminomethyltransferase (ammonia-forming) | NH4(+) + dihydrolipoylprotein + (6R)-5,10-methylenetetrahydrofolate <-> (6S)-5,6,7,8-tetrahydrofolate + S(8)-aminomethyldihydrolipoylprotein | intracellular | 2.1.2.10 | lp12_0119 or lp12_0734 | -
glycine:lipoylprotein oxidoreductase (decarboxylating and acceptor-aminomethylating) | CO(2) + S(8)-aminomethyldihydrolipoylprotein <-> glycine + lipoylprotein | intracellular | 1.4.4.2 | lp12_0115 or lp12_0117 | -
5,10-Methylenetetrahydrofolate:glycine hydroxymethyltransferase | (6R)-5,10-methylenetetrahydrofolate + H2O + glycine <-> L-serine + (6S)-5,6,7,8-tetrahydrofolate | intracellular | 2.1.2.1 | lp12_0734 or lp12_0119 | -
L-serine ammonia-lyase | NH4(+) + pyruvate <-> L-serine | intracellular | 4.2.1.13, 4.3.1.15, 4.3.1.17, 4.3.1.19 | lp12_0811 | -
CDP-diacylglycerol:L-serine 3-phosphatidyltransferase | H(+) + CMP + 3-sn-phosphatidyl-L-serine <-> a CDP-diacylglycerol + L-serine | intracellular | 2.7.8.8 | lp12_0477 | -
L-serine hydro-lyase [adding 1-C-(indol-3-yl)glycerol 3-phosphate; L-tryptophan and glyceraldehyde-3-phosphate-forming] | H2O + D-glyceraldehyde 3-phosphate + L-tryptophan zwitterion <-> L-serine + (1S,2R)-1-C-(indol-3-yl)glycerol 3-phosphate(2-) | intracellular | 4.2.1.20 | lp12_1242 or lp12_1243 | -
L-Serine:glyoxylate aminotransferase | L-serine + glyoxylate <-> glycine + 3-hydroxypyruvate | intracellular | 2.6.1.45 | lp12_0734 | -
Acetyl-CoA:glycine C-acetyltransferase | H(+) + CoA + L-2-amino-3-oxobutanoate <-> acetyl-CoA(4-) + glycine | intracellular | 2.3.1.29, 2.3.1.37 | lp12_0710 | -
O-phospho-L-homoserine phosphate-lyase (adding water;L-threonine-forming) | O-phosphonato-L-homoserine(2-) + H2O <-> L-threonine zwitterion + phosphate | intracellular | 4.2.3.1, 4.2.99.2 | lp12_1581 | -
3-Phosphoserine:2-oxoglutarate aminotransferase | 2-oxoglutarate + O-phospho-L-serine <-> 3-phospho-hydroxypyruvate + L-glutamate | intracellular | 2.6.1.52 | lp12_1356 | -
aminoacetone:oxygen oxidoreductase(deaminating) | NH4(+) + hydrogen peroxide + methylglyoxal <-> ammonioacetone + H2O + dioxygen | intracellular | 1.4.3.21, 1.4.3.4 | lp12_2898 | -

Genes: lp12_0504, lp12_0242, lp12_0246, lp12_1750, lp12_1356, lp12_0734, lp12_0119, lp12_1581, lp12_0711, lp12_0710, lp12_2294, lp12_0811, lp12_0115, lp12_0117, lp12_2898, lp12_1440, lp12_0477, lp12_1242, lp12_1243